Pathway: Riboflavin metabolism - Bacillus sp. RZ2MS9
KEGG pathway bacr00740
Organism: Bacillus sp. RZ2MS9 (Prokaryotes > Bacteria > Bacilli > Bacillus)
Derived from the reference map by orthology, which does not show that the pathway is active here.
Only part of this genome's gene assignments is listed here.
Class: Metabolism > Metabolism of cofactors and vitamins

Riboflavin biosynthesis, plants and bacteria, GTP => riboflavin/FMN/FAD (module M00125, partly present):
1. GTP => 2,5-Diamino-6-(5-phospho-D-ribosylamino)pyrimidin-4(3H)-one. GTP + 4 H2O <=> Formate + 2,5-Diamino-6-(5-phospho-D-ribosylamino)pyrimidin-4(3H)-one + 2 Orthophosphate (R00425, EC 3.5.4.25). Catalysed by 3,4-dihydroxy 2-butanone 4-phosphate synthase / GTP cyclohydrolase II: ribBA (BHV55_20625).
2. 2,5-Diamino-6-(5-phospho-D-ribosylamino)pyrimidin-4(3H)-one => 5-Amino-6-(5'-phosphoribosylamino)uracil. 2,5-Diamino-6-(5-phospho-D-ribosylamino)pyrimidin-4(3H)-one + H2O <=> 5-Amino-6-(5'-phosphoribosylamino)uracil + Ammonia (R03459, EC 3.5.4.26). Catalysed by diaminohydroxyphosphoribosylaminopyrimidine deaminase / 5-amino-6-(5-phosphoribosylamino)uracil reductase: ribD (BHV55_16780), ribD (BHV55_20615).
3. 5-Amino-6-(5'-phosphoribosylamino)uracil => 5-Amino-6-(5'-phospho-D-ribitylamino)uracil. 5-Amino-6-(5'-phospho-D-ribitylamino)uracil + NADP+ <=> 5-Amino-6-(5'-phosphoribosylamino)uracil + NADPH + H+ (R03458, EC 1.1.1.193). Catalysed by diaminohydroxyphosphoribosylaminopyrimidine deaminase / 5-amino-6-(5-phosphoribosylamino)uracil reductase: ribD.
4. 5-Amino-6-(5'-phospho-D-ribitylamino)uracil => 5-Amino-6-(1-D-ribitylamino)uracil. Reaction R07280.
5. New starting compound: D-Ribulose 5-phosphate => L-3,4-Dihydroxybutan-2-one 4-phosphate. D-Ribulose 5-phosphate <=> L-3,4-Dihydroxybutan-2-one 4-phosphate + Formate (R07281, EC 4.1.99.12). Catalysed by 3,4-dihydroxy 2-butanone 4-phosphate synthase / GTP cyclohydrolase II: ribBA.
6. 5-Amino-6-(1-D-ribitylamino)uracil + L-3,4-Dihydroxybutan-2-one 4-phosphate => 6,7-Dimethyl-8-(D-ribityl)lumazine. 5-Amino-6-(1-D-ribitylamino)uracil + L-3,4-Dihydroxybutan-2-one 4-phosphate <=> 6,7-Dimethyl-8-(D-ribityl)lumazine + 2 H2O + Orthophosphate (R04457, EC 2.5.1.78). Catalysed by 6,7-dimethyl-8-ribityllumazine synthase: ribH (BHV55_20630).
7. 6,7-Dimethyl-8-(D-ribityl)lumazine => Riboflavin. 2 6,7-Dimethyl-8-(D-ribityl)lumazine <=> Riboflavin + 5-Amino-6-(1-D-ribitylamino)uracil (R00066, EC 2.5.1.9). Catalysed by riboflavin synthase: ribE (BHV55_20620).
8. Riboflavin => FMN. Reaction R00549.
9. FMN => FAD. Reaction R00161.
